One subsystem of Path2Models BMID000000142295, a genome-scale metabolic model of Helicobacter cetorum (strain ATCC BAA-429 / MIT 00-7128): 15 reactions and 13 genes.
The model assigns no subsystems; reactions are grouped by the KEGG pathway of their KEGG reaction, so a group may be only a fragment of its pathway. Arrows are two-way because the pipeline did not curate directions.

reaction | equation | compartment | EC | gene rule | PMID
3-Phospho-D-glycerate:NAD+ 2-oxidoreductase | H(+) + NADH(2-) + 3-phospho-hydroxypyruvate <-> 3-phospho-D-glycerate + NAD(+) | intracellular | 1.1.1.95 | HCW_07905 | -
2-Phospho-D-glycerate 2,3-phosphomutase | 3-phospho-D-glycerate <-> 2-phospho-D-glycerate | intracellular | 5.4.2.1, 5.4.2.4 | HCW_05265 | -
L-Homoserine:NAD+ oxidoreductase | H(+) + NADH(2-) + L-aspartate 4-semialdehyde <-> L-homoserine zwitterion + NAD(+) | intracellular | 1.1.1.3 | HCW_06525 | -
ATP:L-homoserine O-phosphotransferase | H(+) + O-phosphonato-L-homoserine(2-) + ADP <-> ATP + L-homoserine zwitterion | intracellular | 2.7.1.39 | HCW_03500 | -
L-homoserine:NADP+ oxidoreductase | H(+) + L-aspartate 4-semialdehyde + NADPH <-> L-homoserine zwitterion + NADP(+) | intracellular | 1.1.1.3 | HCW_06525 | -
L-Aspartate-4-semialdehyde:NADP+ oxidoreductase (phosphorylating) | H(+) + 4-phosphonato-L-aspartic acid(2-) + NADPH <-> L-aspartate 4-semialdehyde + NADP(+) + phosphate | intracellular | 1.2.1.11 | HCW_07595 | -
ATP:L-aspartate 4-phosphotransferase | ATP + L-aspartate(1-) <-> 4-phosphonato-L-aspartic acid(2-) + ADP | intracellular | 2.7.2.4 | HCW_02640 | -
O-phospho-L-serine phosphohydrolase | H2O + O-phospho-L-serine <-> L-serine + phosphate | intracellular | 3.1.3.2, 3.1.3.26, 3.1.3.3, 3.1.3.8 | HCW_07645 | -
5,10-Methylenetetrahydrofolate:glycine hydroxymethyltransferase | (6R)-5,10-methylenetetrahydrofolate + H2O + glycine <-> L-serine + (6S)-5,6,7,8-tetrahydrofolate | intracellular | 2.1.2.1 | HCW_03750 | -
L-serine ammonia-lyase | NH4(+) + pyruvate <-> L-serine | intracellular | 4.2.1.13, 4.3.1.15, 4.3.1.17, 4.3.1.19 | HCW_02600 | -
CDP-diacylglycerol:L-serine 3-phosphatidyltransferase | H(+) + CMP + 3-sn-phosphatidyl-L-serine <-> a CDP-diacylglycerol + L-serine | intracellular | 2.7.8.8 | HCW_03385 | -
L-serine hydro-lyase [adding 1-C-(indol-3-yl)glycerol 3-phosphate; L-tryptophan and glyceraldehyde-3-phosphate-forming] | H2O + D-glyceraldehyde 3-phosphate + L-tryptophan zwitterion <-> L-serine + (1S,2R)-1-C-(indol-3-yl)glycerol 3-phosphate(2-) | intracellular | 4.2.1.20 | HCW_01975 or HCW_01980 | -
L-Serine:glyoxylate aminotransferase | L-serine + glyoxylate <-> glycine + 3-hydroxypyruvate | intracellular | 2.6.1.45 | HCW_03750 | -
S-aminomethyldihydrolipoylprotein:(6S)-tetrahydrofolate aminomethyltransferase (ammonia-forming) | NH4(+) + dihydrolipoylprotein + (6R)-5,10-methylenetetrahydrofolate <-> (6S)-5,6,7,8-tetrahydrofolate + S(8)-aminomethyldihydrolipoylprotein | intracellular | 2.1.2.10 | HCW_03750 | -
O-phospho-L-homoserine phosphate-lyase (adding water;L-threonine-forming) | O-phosphonato-L-homoserine(2-) + H2O <-> L-threonine zwitterion + phosphate | intracellular | 4.2.3.1, 4.2.99.2 | HCW_02300 | -

Subsystem: Glycine, serine and threonine metabolism